Faecalibacterium prausnitzii A2-165 (SysBioChalmers/GEM2CB_model): Cobalt
Organism: Faecalibacterium prausnitzii
3 reactions and 11 genes.

1. Cobalt (Co+2) ABC transporter (periplasm)
   ATP_C10H16N5O13P3 [cytosol] + H2O_H2O [cytosol] + Co2+_Co [extraorganism] -> ADP_C10H15N5O10P2 [cytosol] + H+ [cytosol] + Phosphate_H3O4P [cytosol] + Co2+_Co [cytosol]
   Genes: FAEPRAA2165_01278 and FAEPRAA2165_02789 and FAEPRAA2165_02790 and FAEPRAA2165_02948 and FAEPRAA2165_01277 and FAEPRAA2165_02788 and FAEPRAA2165_02949

2. Cobalt (Co+2) ABC transporter (periplasm)
   ATP_C10H16N5O13P3 [cytosol] + H2O_H2O [cytosol] + Co2+_Co [cytosol] -> ADP_C10H15N5O10P2 [cytosol] + H+ [cytosol] + Phosphate_H3O4P [cytosol] + Co2+_Co [extraorganism]
   Genes: FAEPRAA2165_00119 and FAEPRAA2165_03256

3. cobalt transport in via permease (no H+)
   Co2+_Co [extraorganism] -> Co2+_Co [cytosol]
   Genes: FAEPRAA2165_00777 and FAEPRAA2165_02238

Genes: FAEPRAA2165_01278, FAEPRAA2165_02789, FAEPRAA2165_02790, FAEPRAA2165_02948, FAEPRAA2165_01277, FAEPRAA2165_02788, FAEPRAA2165_02949, FAEPRAA2165_00119, FAEPRAA2165_03256, FAEPRAA2165_00777, FAEPRAA2165_02238